ModelinRefCondition_biliverd (SystemsBioinformatics/cbmpy): Anaplerotic Reactions
Organism: an organism or community that the file does not name
3 reactions.
The model file names no subsystems; reactions are grouped by the subsystem or pathway that their identifiers have in BiGG, VMH, KEGG or MetaCyc, so a group may be only a fragment of its pathway.

reaction | equation | compartment | EC | gene rule | PMID
PPC: phosphoenolpyruvate carboxylase | CO2 + H2O + Phosphoenolpyruvate => H+ + Phosphate + Oxaloacetate | cytosol | 4.1.1.31 | - | -
PPA: inorganic diphosphatase | H2O + Diphosphate => H+ + 2 Phosphate | cytosol | 3.6.1.1 | - | -
ME1: malic enzyme (NAD) | Nicotinamide adenine dinucleotide phosphate + L-Malate => CO2 + Nicotinamide adenine dinucleotide phosphate - reduced + Pyruvate | cytosol | 1.1.1.38, 1.1.1.39 | - | -